Iron uptake and metabolism in an organism or community that the file does not name
Subsystem of Sphingobium_AP49_pacbio.gbk_genome_proteins_newids (pranjan77/syncom_tests), a genome-scale metabolic model of an organism or community that the file does not name. It holds 4 reactions and 1 gene.
The model file names no subsystems; reactions are grouped by the subsystem or pathway that their identifiers have in BiGG, VMH, KEGG or MetaCyc, so a group may be only a fragment of its pathway.

reaction | equation | compartment | EC | gene rule | PMID
CMCBTFexs: Carboxymycobactin Fe loading reaction  spontaneous | Carboxymycobactin T (R=8 carbon, final carbon is carboxyl group) + Iron (Fe3+) → Iron(III) chelated carboxymycobactin T (R=8 carbon, final carbon is carboxyl group) | extracellular space | - | none (spontaneous) | -
MCBTFUexs: Mycobactin Fe loading reaction  spontaneous | Iron (Fe3+) + Mycobactin T → Iron III chelated mycobactin T | extracellular space | - | none (spontaneous) | -
FE3DCITCH: Ferric dicitrate chelation | 2 Citrate + Iron (Fe3+) ⇌ Fe(III)dicitrate | cytosol | - | none (spontaneous) | -
FE3DCITR3: Ferric dicitrate reductase  fmn | 2 Fe(III)dicitrate + Reduced FMN → 4 Citrate + 2 Fe2+ + FMN C17H19N4O9P + 2 H+ | cytosol | - | Sphingobium_AP49_pacbio_PROKKA_03303 | -